Cobalamin synthesis in Pseudomonas fluorescens
Subsystem of Pseudomonas_fluorescens_PfO-1_SEED_model (yw595/SEED), a genome-scale metabolic model of Pseudomonas fluorescens. It holds 7 reactions and 8 genes.

- H+ + L-Threonine phosphate → CO2 + (R)-1-Aminopropan-2-yl phosphate in the cytosol. L-threonine-O-3-phosphate carboxy-lyase (EC 4.1.1.81), encoded by peg.1723.
- Nicotinate ribonucleotide + Dimethylbenzimidazole ⇌ H+ + Niacin + alpha-Ribazole 5'-phosphate in the cytosol. Nicotinate-nucleotide:dimethylbenzimidazole (EC 2.4.2.21), encoded by peg.1726.
- H2O + alpha-Ribazole 5'-phosphate → Phosphate + H+ + alpha-Ribazole in the cytosol. alpha-ribazole 5-phosphate phosphatase (EC 3.1.3.73), encoded by peg.1727.
- alpha-Ribazole + Adenosylcobinamide-GDP ⇌ GMP + Calomide in the cytosol. Adenosylcobalamin 5'-phosphate synthase (EC 2.7.8.26), encoded by peg.1728.
- ATP + Cob(I)yrinate diamide ⇌ Triphosphate + Adenosyl cobyrinate diamide in the cytosol. ATP:cob(I)yrinic acid-a,c-diamide Cobeta-adenosyltransferase (EC 2.5.1.17), encoded by (peg.1719) or (peg.5293).
- 4 H2O + 4 ATP + 4 L-Glutamine + Adenosyl cobyrinate diamide ⇌ 4 ADP + 4 Phosphate + 4 L-Glutamate + 4 H+ + Adenosylcobyric acid in the cytosol. adenosylcobyric acid synthase (glutamine-hydrolysing) (EC 6.3.5.10), encoded by peg.1724.
- GTP + H+ + Adenosyl cobinamide phosphate ⇌ PPi + Adenosylcobinamide-GDP in the cytosol. Adenosyl cobinamide phosphate guanyltransferase (EC 2.7.7.62), encoded by peg.1725.